Serratia_liquefaciens_S38_bc38 (TheMEMOLab/SalmonMicrobialGenomeAtlas_SMGA): Purine synthesis
Organism: Serratia liquefaciens
15 reactions and 13 genes.

1. adenylsuccinate lyase, EC 4.3.2.2
   N6-(1,2-Dicarboxyethyl)-AMP <=> AMP + Fumarate  (cytosol)
   Genes: Serratia_liquefaciens_S38_bc38__testmultiplegenomes.RAST.CDS.871 or Serratia_liquefaciens_S38_bc38__testmultiplegenomes.RAST.CDS.871

2. adenylosuccinate lyase, EC 4.3.2.2
   (S)-2-[5-Amino-1-(5-phospho-D-ribosyl)imidazole-4-carboxamido]succinate <=> 5-Amino-1-(5-Phospho-D-ribosyl)imidazole-4-carboxamide + Fumarate  (cytosol)
   Genes: Serratia_liquefaciens_S38_bc38__testmultiplegenomes.RAST.CDS.871

3. Phosphoribosylaminoimidazolecarboxamide Formyltransferase, EC 2.1.2.3
   10-Formyltetrahydrofolate + 5-Amino-1-(5-Phospho-D-ribosyl)imidazole-4-carboxamide <=> 5-Formamido-1-(5-phospho-D-ribosyl)imidazole-4-carboxamide + 5,6,7,8-Tetrahydrofolate  (cytosol)
   Genes: Serratia_liquefaciens_S38_bc38__testmultiplegenomes.RAST.CDS.2726

4. IMP Cyclohydrolase, EC 2.1.2.3, 3.5.4.10
   H2O + IMP <=> 5-Formamido-1-(5-phospho-D-ribosyl)imidazole-4-carboxamide  (cytosol)
   Genes: Serratia_liquefaciens_S38_bc38__testmultiplegenomes.RAST.CDS.2726

5. 1-(5-Phosphoribosyl)-5-amino-4-imidazolecarboxamide:pyrophosphate phosphoribosyltransferase
   5-Amino-4-imidazolecarboxyamide + 5-Phospho-alpha-D-ribose 1-diphosphate => 5-Amino-1-(5-Phospho-D-ribosyl)imidazole-4-carboxamide + H+ + Diphosphate  (cytosol)
   Genes: Serratia_liquefaciens_S38_bc38__testmultiplegenomes.RAST.CDS.1946

6. phosphoribosylaminoimidazole carboxylase (mutase rxn), EC 5.4.99.18
   5-amino-1-(5-phospho-D-ribosyl)imidazole-4-carboxylate <=> 5-phosphoribosyl-5-carboxyaminoimidazole  (cytosol)
   Genes: Serratia_liquefaciens_S38_bc38__testmultiplegenomes.RAST.CDS.1915

7. Glutamine Phosphoribosyldiphosphate Amidotransferase, EC 2.4.2.14
   L-glutamine + H2O + 5-Phospho-alpha-D-ribose 1-diphosphate => L-glutamate + Diphosphate + 5-Phospho-beta-D-ribosylamine  (cytosol)
   Genes: Serratia_liquefaciens_S38_bc38__testmultiplegenomes.RAST.CDS.4542

8. phosphoribosylglycinamide synthetase
   ATP + Glycine + 5-Phospho-beta-D-ribosylamine => ADP + N1-(5-Phospho-D-ribosyl)glycinamide + H+ + phosphate  (cytosol)
   Genes: Serratia_liquefaciens_S38_bc38__testmultiplegenomes.RAST.CDS.2727

9. phosphoribosylglycinamide formyltransferase, irreversible
   10-Formyltetrahydrofolate + N1-(5-Phospho-D-ribosyl)glycinamide => N2-Formyl-N1-(5-phospho-D-ribosyl)glycinamide + H+ + 5,6,7,8-Tetrahydrofolate  (cytosol)
   Genes: Serratia_liquefaciens_S38_bc38__testmultiplegenomes.RAST.CDS.4332

10. Phosphoribosylformylglycinamidine Synthase, EC 6.3.5.3
   ATP + N2-Formyl-N1-(5-phospho-D-ribosyl)glycinamide + L-glutamine + H2O => ADP + 2-(Formamido)-N1-(5-phospho-D-ribosyl)acetamidine + L-glutamate + H+ + phosphate  (cytosol)
   Genes: Serratia_liquefaciens_S38_bc38__testmultiplegenomes.RAST.CDS.4199 and Serratia_liquefaciens_S38_bc38__testmultiplegenomes.RAST.CDS.4199

11. phosphoribosylaminoimidazole synthase, EC 6.3.3.1
   ATP + 2-(Formamido)-N1-(5-phospho-D-ribosyl)acetamidine => ADP + 5-amino-1-(5-phospho-D-ribosyl)imidazole + 2 H+ + phosphate  (cytosol)
   Genes: Serratia_liquefaciens_S38_bc38__testmultiplegenomes.RAST.CDS.4333

12. phosphoribosylaminoimidazole carboxylase, EC 6.3.4.18
   5-amino-1-(5-phospho-D-ribosyl)imidazole + ATP + Bicarbonate => 5-phosphoribosyl-5-carboxyaminoimidazole + ADP + H+ + phosphate  (cytosol)
   Genes: Serratia_liquefaciens_S38_bc38__testmultiplegenomes.RAST.CDS.1916

13. GAR transformylase-T, EC 2.1.2, 2.1.2.-
   ATP + Formate + N1-(5-Phospho-D-ribosyl)glycinamide => ADP + N2-Formyl-N1-(5-phospho-D-ribosyl)glycinamide + H+ + phosphate  (cytosol)
   Genes: Serratia_liquefaciens_S38_bc38__testmultiplegenomes.RAST.CDS.46

14. Insosine Kinase, EC 2.7.1.73
   ATP + Inosine => ADP + H+ + IMP  (cytosol)
   Genes: Serratia_liquefaciens_S38_bc38__testmultiplegenomes.RAST.CDS.1935

15. phosphoribosylaminoimidazolesuccinocarboxamide synthase, EC 6.3.2.6
   5-amino-1-(5-phospho-D-ribosyl)imidazole-4-carboxylate + L-aspartate + ATP => (S)-2-[5-Amino-1-(5-phospho-D-ribosyl)imidazole-4-carboxamido]succinate + ADP + H+ + phosphate  (cytosol)
   Genes: Serratia_liquefaciens_S38_bc38__testmultiplegenomes.RAST.CDS.4355

Genes: Serratia_liquefaciens_S38_bc38__testmultiplegenomes.RAST.CDS.871, Serratia_liquefaciens_S38_bc38__testmultiplegenomes.RAST.CDS.1946, Serratia_liquefaciens_S38_bc38__testmultiplegenomes.RAST.CDS.2726, Serratia_liquefaciens_S38_bc38__testmultiplegenomes.RAST.CDS.1916, Serratia_liquefaciens_S38_bc38__testmultiplegenomes.RAST.CDS.1915, Serratia_liquefaciens_S38_bc38__testmultiplegenomes.RAST.CDS.4332, Serratia_liquefaciens_S38_bc38__testmultiplegenomes.RAST.CDS.46, Serratia_liquefaciens_S38_bc38__testmultiplegenomes.RAST.CDS.4542, Serratia_liquefaciens_S38_bc38__testmultiplegenomes.RAST.CDS.1935, Serratia_liquefaciens_S38_bc38__testmultiplegenomes.RAST.CDS.2727, Serratia_liquefaciens_S38_bc38__testmultiplegenomes.RAST.CDS.4333, Serratia_liquefaciens_S38_bc38__testmultiplegenomes.RAST.CDS.4355, Serratia_liquefaciens_S38_bc38__testmultiplegenomes.RAST.CDS.4199